Pyruvate metabolism in an organism or community that the file does not name
Subsystem of SRR9220488.asm1 (Gibbons-Lab/2021_microbiome_course_data), a genome-scale metabolic model of an organism or community that the file does not name. It holds 21 reactions and 55 genes.
The model file names no subsystems; reactions are grouped by the subsystem or pathway that their identifiers have in BiGG, VMH, KEGG or MetaCyc, so a group may be only a fragment of its pathway.

1. AADb
   Acetate + ATP ⇌ Acetyl-adenylate + Diphosphate  (cytosol)
   Genes: k141_363_13 or k141_409_69

2. AADa
   Acetyl-adenylate + CoA ⇌ Acetyl-CoA + AMP  (cytosol)
   Genes: k141_363_13 or k141_409_69

3. Acetaldehyde dehydrogenase (acetylating) (ACALD), EC 1.2.1.10
   Acetaldehyde + CoA + NAD+ ⇌ Acetyl-CoA + H+ + NADH  (cytosol)
   Genes: k141_229_19 or k141_241_18 or k141_406_174 or k141_615_36

4. Phosphotransacetylase (PTAr), EC 2.3.1.8
   Acetyl-CoA + Phosphate ⇌ Acetyl phosphate + CoA  (cytosol)
   Genes: k141_406_177 or k141_406_182 or k141_406_45 or k141_446_12 or k141_754_24

5. Acetate kinase (ACKr), EC 2.7.2.1, 2.7.2.15
   Acetate + ATP ⇌ Acetyl phosphate + ADP  (cytosol)
   Genes: k141_378_144 or k141_406_44 or k141_446_11 or k141_554_49

6. Succinyl-CoA:acetate CoA transferase (SUCOAACTr), EC 2.8.3.18
   Acetate + Succinyl-CoA ⇌ Acetyl-CoA + Succinate  (cytosol)
   Genes: k141_598_13

7. 2-alpha-Hydroxyethylthiamine diphosphate lipoamide (ACLS_d)
   Hydroxy ethyl Thiamin diphosphate + Lipoamide ⇌ S-Acetyldihydrolipoamide + Thiamine diphosphate  (cytosol)
   Genes: k141_120_27

8. Acetyl-CoA synthetase (ACS), EC 6.2.1.1
   Acetate + ATP + CoA → Acetyl-CoA + AMP + Diphosphate  (cytosol)
   Genes: k141_363_13 or k141_409_69 or k141_413_44

9. Alcohol dehydrogenase (L-lactaldehyde) (ALCD22_L), EC 1.1.1.21, 1.1.1.6, 1.1.1.78
   L-Lactaldehyde + NAD+ ⇌ H+ + Methylglyoxal + NADH  (cytosol)
   Genes: k141_241_13 or k141_573_32

10. Aldose reductase (acetol) (ALR3)
   Acetol cytosol + H+ + NADPH → (S)-Propane-1,2-diol + NADP+  (cytosol)
   Genes: k141_378_248 or k141_83_102

11. (S)-Malate:(acceptor) oxidoreductase (DMALRED), EC 1.1.5.4
   FAD + L-Malate → FADH2 + Oxaloacetate  (cytosol)
   Genes: k141_475_160

12. Oxaloacetate decarboxylase (OAADC), EC 1.1.1.38, 1.1.1.40, 4.1.1.3
   H+ + Oxaloacetate → CO2 + Pyruvate  (cytosol)
   Genes: k141_406_182 or k141_470_10 or k141_554_48 or (k141_290_28 and k141_470_10)

13. D-lactate dehydrogenase (LDH_D), EC 1.1.1.28
   D-Lactate + NAD+ ⇌ H+ + NADH + Pyruvate  (cytosol)
   Genes: k141_328_1 or k141_378_285 or k141_475_79 or k141_644_13

14. Pyruvate formate lyase (PFL), EC 2.3.1.54
   CoA + Pyruvate → Acetyl-CoA + Formate  (cytosol)
   Genes: k141_393_30 or k141_413_38 or k141_76_9 or (k141_378_145 and k141_393_31) or (k141_393_154 and k141_393_155) or (k141_393_154 and k141_604_17) or (k141_393_30 and k141_393_31) or (k141_393_31 and k141_413_38) or (k141_604_16 and k141_604_17) or (k141_604_17 and k141_76_10) or (k141_393_30 and k141_393_31 and k141_413_38)

15. Pyruvate flavodoxin oxidoreductase (PFOR), EC 1.2.7.-, 1.2.7.1
   CoA + Flavodoxin (oxidized) - obsolete + H+ + Pyruvate → Acetyl-CoA + CO2 + Flavodoxin (reduced) - obsolete  (cytosol)
   Genes: (k141_291_59 and k141_644_10) or (k141_591_14 and k141_644_10)

16. Oxaloacetate decarboxylase sodium pump (OAADCS)
   H+ [cytosol] + 2 Sodium [cytosol] + Oxaloacetate [cytosol] → CO2 [cytosol] + 2 Sodium [periplasm] + Pyruvate [cytosol]
   Genes: k141_166_2 and k141_470_10

17. D-Lactaldehyde NAD+ oxidoreductase (glutathione-formylating) (LALDO)
   Reduced glutathione + D-Lactaldehyde + NAD+ ⇌ H+ + (R)-S-Lactoylglutathione + NADH  (cytosol)
   Genes: k141_241_13

18. L LACD (L_LACD)
   2 Ferricytochrome c C42H52FeN8O6S2 + L-Lactate → 2 Ferrocytochrome c C42H53FeN8O6S2 + Pyruvate  (cytosol)
   Genes: k141_559_56

19. Sodium transport out via ABC system (NAabcO), EC 3.6.3.15, 3.6.3.7
   ATP [cytosol] + H2O [cytosol] + Sodium [cytosol] → ADP [cytosol] + H+ [cytosol] + Sodium [extracellular space] + Phosphate [cytosol]
   Genes: k141_380_43 or (k141_468_3 and k141_468_4)

20. Alcohol dehydrogenase  reverse rxn  acetaldehyde   ethanol (ALCD2ir), EC 1.1.1.1, 1.1.1.71
   Acetaldehyde + H+ + NADH ⇌ Ethanol + NAD+  (cytosol)
   Genes: k141_117_3 or k141_241_13 or k141_241_42 or k141_378_18 or k141_409_88 or k141_413_4 or k141_633_4

21. Alcohol dehydrogenase (ethanol) (ALCD2x), EC 1.1.1.1, 1.1.1.71
   Ethanol + NAD+ ⇌ Acetaldehyde + H+ + NADH  (cytosol)
   Genes: k141_117_3 or k141_229_19 or k141_241_13 or k141_406_172 or k141_615_36 or k141_633_4 or k141_83_102